# alpha-Linolenic acid metabolism - Campylobacter jejuni subsp. jejuni M1
KEGG pathway cjm00592
Organism: Campylobacter jejuni subsp. jejuni M1 (Prokaryotes > Bacteria > Campylobacterota > Campylobacter)
The steps and any description are KEGG's general ones. This genome's genes are matched to them by orthology.
Class: Metabolism > Lipid metabolism

Reactions
  Phosphatidylcholine => (9Z,12Z,15Z)-Octadecatrienoic acid. Phosphatidylcholine + H2O <=> 1-Acyl-sn-glycero-3-phosphocholine + (9Z,12Z,15Z)-Octadecatrienoic acid (R07859, EC 3.1.1.4). Catalysed by phospholipase A1/A2: pldA (CJM1_1309).
  Phosphatidylcholine => (9Z,12Z,15Z)-Octadecatrienoic acid. Phosphatidylcholine + H2O <=> 2-Acyl-sn-glycero-3-phosphocholine + (9Z,12Z,15Z)-Octadecatrienoic acid (R07860, EC 3.1.1.32). Catalysed by phospholipase A1/A2: pldA.
